photoautotrophy (WiFuchs/cvmax): genome-scale metabolic model of an organism or community that the file does not name
File photoautotrophy.xml in the GitHub repository WiFuchs/cvmax.

The model has 2293 reactions, 1770 metabolites and 843 genes. Metabolites by compartment: cytoplasm 780, chloroplast 527, mitochondrion 268, extracellular 77, glyoxysome 72, thylakoid 46.
The model file names no subsystems; reactions are grouped by the subsystem or pathway that their identifiers have in BiGG, VMH, KEGG or MetaCyc, so a group may be only a fragment of its pathway.

Subsystems (reactions, genes):
- Reactions with no subsystem: 573, 361
- Glycerolipid metabolism: 338, 33
- Transport, chloroplast: 107, 35
- Glycerophospholipid metabolism: 77, 26
- Transport: 73, 45
- Transport, mitochondria: 58, 24
- Cell Envelope Biosynthesis: 58, 15
- Exchange and demand reactions: 48, 0
- Transport, extracellular: 46, 13
- Porphyrin and chlorophyll metabolism: 39, 21
- Biosynthesis of steroids: 36, 26
- Purine metabolism: 33, 25
- Exchange/demand reaction: 31, 0
- Transport, Mitochondrial: 29, 7
- Cofactor and Prosthetic Group Biosynthesis: 27, 29
- N-Glycan biosynthesis: 26, 28
- Carotenoid biosynthesis: 23, 11
- Pyrimidine metabolism: 21, 16
- Membrane Lipid Metabolism: 19, 11
- Fatty Acid Metabolism: 19, 14
- Transport, thylakoid lumen: 18, 3
- Glycolysis / Gluconeogenesis: 18, 21
- Pyruvate metabolism: 18, 10
- Selenoamino acid metabolism: 18, 18
- Propanoate metabolism: 17, 6
- Fatty acid oxidation: 17, 9
- Retinol metabolism: 16, 5
- Phenylalanine, tyrosine and tryptophan biosynthesis: 15, 10
- Histidine metabolism: 14, 9
- Glycine, serine and threonine metabolism: 13, 14
- Spectral decomposition: 12, 0
- Transport, glyoxysome: 12, 7
- Pentose phosphate pathway: 12, 11
- Cysteine Metabolism: 12, 10
- Fructose and mannose metabolism: 12, 12
- Arginine and proline metabolism: 11, 8
- Drug metabolism - cytochrome P450: 11, 5
- Fatty acid elongation in mitochondria: 11, 5
- Drug metabolism - other enzymes: 10, 10
- Inositol phosphate metabolism: 10, 5
- Methionine Metabolism: 10, 12
- One carbon pool by folate: 10, 7
- Starch and sucrose metabolism: 10, 9
- Alternate Carbon Metabolism: 9, 11
- Photosynthesis: 9, 46
- Pantothenate and CoA biosynthesis: 8, 9
- Riboflavin metabolism: 8, 6
- Sphingolipid metabolism: 8, 9
- Transport, Peroxisomal: 7, 1
- Glutamate metabolism: 7, 7
- Butanoate metabolism: 7, 11
- Cysteine and methionine metabolism: 7, 8
- Folate biosynthesis: 7, 5
- Glutathione metabolism: 7, 5
- Nucleotide Salvage Pathway: 7, 7
- Valine, leucine and isoleucine degradation: 7, 11
- beta-Alanine metabolism: 6, 7
- Fatty acid biosynthesis: 6, 4
- Folate Metabolism: 6, 5
- Threonine and Lysine Metabolism: 6, 5
- Nitrogen metabolism: 6, 8
- Purine and Pyrimidine Biosynthesis: 6, 6
- Starch metabolism: 6, 14
- Citric Acid Cycle: 6, 5
- Amino sugar and nucleotide sugar metabolism: 5, 5
- Cholesterol metabolism: 5, 6
- Carbon fixation: 5, 9
- Galactose metabolism: 5, 4
- Glycolysis / Gluconeogenesis;Alanine and aspartate metabolism: 5, 7
- Nicotinate and nicotinamide metabolism: 5, 5
- Oxidative Phosphorylation: 5, 18
- Sulfur metabolism: 5, 2
- Biosynthesis of unsaturated fatty acids: 4, 5
- Glycolysis / Gluconeogenesis;Carbon fixation: 4, 3
- Glyoxylate Metabolism: 4, 6
- Pentose phosphate pathway;Carbon fixation: 4, 3
- Polyamine metabolism: 4, 5
- Valine, leucine and isoleucine biosynthesis: 4, 5
- Transport of unknown mechanism: 3, 3
- Urea cycle/amino group metabolism: 3, 3
- Arginine and proline metabolism;Urea cycle and metabolism of amino groups: 3, 1
- Anaplerotic Reactions: 3, 5
- Glutamate metabolism;Nitrogen metabolism: 3, 1
- Tyrosine, Tryptophan, and Phenylalanine Metabolism: 3, 4
- Pyruvate metabolism;Glyoxylate metabolism: 3, 1
- Terpenoid backbone biosynthesis: 3, 2
- Vitamin B6 metabolism: 3, 4
- Inorganic Ion Transport and Metabolism: 2, 1
- Transport, Glycosomal: 2, 3
- Alanine and Aspartate Metabolism: 2, 1
- Ascorbate and aldarate metabolism: 2, 2
- Cysteine metabolism;Sulfur metabolism: 2, 2
- Fatty acid activation: 2, 4
- Glycine, serine and threonine metabolism;Lysine biosynthesis: 2, 1
- Glycolysis / Gluconeogenesis;Pyruvate metabolism: 2, 1
- Glyoxylate metabolism;Pyruvate metabolism: 2, 0
- Linoleic acid metabolism: 2, 3
- Nitrogen metabolism;Histidine metabolism: 2, 0
- Nucleotides: 2, 3
- Purine metabolism (De novo): 2, 1
- TCA cycle: 2, 3
- TCA cycle;CO2 fixation: 2, 3
- Urea degradation: 2, 2
- Thiamine metabolism: 2, 1
- NO3 transport: 1, 1
- Aminobenzoate degradation: 1, 1
- Alanine and aspartate metabolism;Glycine, serine and threonine metabolism: 1, 1
- Alanine and aspartate metabolism;Nitrogen metabolism: 1, 1
- Aminosugar metabolism: 1, 1
- Aminosugars metabolism: 1, 1
- Urea cycle and metabolism of amino groups: 1, 1
- Sterol Metabolism: 1, 2
- Fatty acid synthesis: 1, 1
- Calvin cycle/Pentose phosphate pathway: 1, 1
- Glutamate metabolism;Glutathione metabolism: 1, 1
- Glutamate metabolism;Nitrogen metabolism;Arginine and proline metabolism: 1, 1
- Glycolysis / Gluconeogenesis;Alanine and aspartate metabolism;Glycine, serine and threonine metabolism: 1, 1
- Tryptophan metabolism: 1, 1
- High-mannose type N-glycan biosynthesis: 1, 0
- Lysine metabolism: 1, 1
- Tetrahydrobiopterin: 1, 1
- Methane metabolism: 1, 0
- Methionine and cysteine metabolism: 1, 1
- Methionine metabolism;Urea cycle and metabolism of amino groups: 1, 1
- Nucleotide interconversion: 1, 1
- Amino acid metabolism: Proline and Arginine metabolism: 1, 5
- Cofactor and Prosthetic Group Biosynthesis, Pantothenate and CoA Biosynthesis: 1, 1
- Heme Degradation: 1, 0
- Methylglyoxal Metabolism: 1, 1
- Pyruvate metabolism;CO2 fixation: 1, 0
- Cofactor biosynthesis: Riboflavin biosynthesis: 1, 1
- Glycogen and sucrose metabolism: 1, 1
- TCA cycle;Carbon fixation;CO2 fixation: 1, 1
- TCA cycle;Pyruvate metabolism;Carbon fixation: 1, 2
- Tyrosine metabolism: 1, 0
- Valine, leucine, and isoleucine metabolism: 1, 3
- Valine, leucine and isoleucine degradation;Valine, leucine and isoleucine biosynthesis: 1, 1
- Pyridoxine Metabolism: 1, 2

Biomass reaction spectral decomposition of growth room: photon (380 to 750 nm, visible spectrum) [extracellular] => 4.11266e-05 photon (281 to 306 nm, UVB) [cytoplasm] + 0.0754123 photon (406 to 454 nm, indigo/blue) [thylakoid] + 0.117406 photon (378 to 482 nm, violet/blue) [thylakoid] + 0.0830332 photon (417 to 472 nm, indigo/blue) [chloroplast] + 0.20333 photon (608 to 666 nm, orange/red) [chloroplast] + 0.0570026 photon (659 to 684 nm, red) [thylakoid] + 0.0643077 photon (662 to 691 nm, red) [thylakoid] + 0.094128 Photon (451 to 526 nm, blue/green) [chloroplast]

Biomass reaction Biomass (autotrophic): 0.000504182 alpha-Carotene [chloroplast] + 0.135458 L-Alanine [cytoplasm] + 0.000100836 Antheraxanthin [thylakoid] + 0.0575939 L-Arabinose [cytoplasm] + 0.00110184 L-Arginine [cytoplasm] + 0.0965383 L-Asparagine [cytoplasm] + 0.0965383 L-Aspartate [cytoplasm] + 0.001185 2'-O-all-cis-5,9,12,15-octadecatetraenoyl-sulfoquinovosyldiacylglycerol (2'-18:4(5,9,12,15)/18:1(11Z)/16:0) [cytoplasm] + 0.012331 2'-O-all-cis-5,9,12,15-octadecatetraenoyl-sulfoquinovosyldiacylglycerol (2'-18:4(5,9,12,15)/18:1(9Z)/16:0) [cytoplasm] + 0.012331 2'-O-all-cis-5,9,12,15-octadecatetraenoyl-sulfoquinovosyldiacylglycerol (2'-18:4(5,9,12,15)/18:2(9Z,12Z)/16:0) [cytoplasm] + 0.012331 2'-O-all-cis-5,9,12,15-octadecatetraenoyl-sulfoquinovosyldiacylglycerol (2'-18:4(5,9,12,15)/18:3(9Z,12Z,15Z)/16:0) [cytoplasm] + 0.012331 2'-O-all-cis-5,9,12-octadecatrienoyl-sulfoquinovosyldiacylglycerol (2'-18:3(5,9,12)/18:1(11Z)/16:0) [cytoplasm] + 0.00979358 2'-O-all-cis-5,9,12-octadecatrienoyl-sulfoquinovosyldiacylglycerol (2'-18:3(5,9,12)/18:1(9Z)/16:0) [cytoplasm] + 0.00576127 2'-O-all-cis-5,9,12-octadecatrienoyl-sulfoquinovosyldiacylglycerol (2'-18:3(5,9,12)/18:2(9Z,12Z)/16:0) [cytoplasm] + 0.00603501 2'-O-all-cis-5,9,12-octadecatrienoyl-sulfoquinovosyldiacylglycerol (2'-18:3(5,9,12)/18:3(9Z,12Z,15Z)/16:0) [cytoplasm] + 39.24 ATP [cytoplasm] + 0.00141171 beta-Carotene [thylakoid] + 0.0100836 Chlorophyll a [thylakoid] + 0.0165469 Chlorophyll b [thylakoid] + 0.104206 CTP [cytoplasm] + 0.0190605 L-Cysteine [cytoplasm] + 0.00217969 dATP [cytoplasm] + 0.00387501 dCTP [cytoplasm] + 0.00844513 Digalactosyldiacylglycerol (1-(9Z)-octadecenoyl,2-hexadecanoyl, 18:1(9Z)/16:0) [chloroplast] + 0.00643997 Digalactosyldiacylglycerol (1-(9Z)-octadecenoyl,2-(7Z)-hexadecenoyl, 18:1(9Z)/16:1(7Z)) [chloroplast] + 0.00643997 Digalactosyldiacylglycerol (1-(9Z)-octadecenoyl,2-(9Z)-hexadecenoyl, 18:1(9Z)/16:1(9Z)) [chloroplast] + 0.00790866 Digalactosyldiacylglycerol (1-(9Z)-octadecenoyl,2-(7Z,10Z)-hexadecadienoyl, 18:1(9Z)/16:2(7Z,10Z)) [chloroplast] + 0.00592218 Digalactosyldiacylglycerol (1-(9Z)-octadecenoyl,2-(4Z,7Z,10Z)-hexadecatrienoyl, 18:1(9Z)/16:3(4Z,7Z,10Z)) [chloroplast] + 0.00592218 Digalactosyldiacylglycerol (1-(9Z)-octadecenoyl,2-(7Z,10Z,13Z)-hexadecatrienoyl, 18:1(9Z)/16:3(7Z,10Z,13Z)) [chloroplast] + 0.00447209 Digalactosyldiacylglycerol (1-(9Z,12Z)-octadecadienoyl,2-hexadecanoyl, 18:2(9Z,12Z)/16:0) [chloroplast] + 0.00246693 Digalactosyldiacylglycerol (1-(9Z,12Z)-octadecadienoyl,2-(7Z)-hexadecenoyl, 18:2(9Z,12Z)/16:1(7Z)) [chloroplast] + 0.00246693 Digalactosyldiacylglycerol (1-(9Z,12Z)-octadecadienoyl,2-(9Z)-hexadecenoyl, 18:2(9Z,12Z)/16:1(9Z)) [chloroplast] + 0.00393562 Digalactosyldiacylglycerol (1-(9Z,12Z)-octadecadienoyl,2-(7Z,10Z)-hexadecadienoyl, 18:2(9Z,12Z)/16:2(7Z,10Z)) [chloroplast] + 0.00194914 Digalactosyldiacylglycerol (1-(9Z,12Z)-octadecadienoyl,2-(4Z,7Z,10Z)-hexadecatrienoyl, 18:2(9Z,12Z)/16:3(4Z,7Z,10Z)) [chloroplast] + 0.00194914 Digalactosyldiacylglycerol (1-(9Z,12Z)-octadecadienoyl,2-(7Z,10Z,13Z)-hexadecatrienoyl, 18:2(9Z,12Z)/16:3(7Z,10Z,13Z)) [chloroplast] + 0.00487411 Digalactosyldiacylglycerol (1-(9Z,12Z,15Z)-octadecatrienoyl,2-hexadecanoyl, 18:3(9Z,12Z,15Z)/16:0) [chloroplast] + 0.00650571 Digalactosyldiacylglycerol (1-(9Z,12Z,15Z)-octadecatrienoyl,2-(7Z,10Z)-hexadecadienoyl, 18:3(9Z,12Z,15Z)/16:2(7Z,10Z)) [chloroplast] + 0.00451923 Digalactosyldiacylglycerol (1-(9Z,12Z,15Z)-octadecatrienoyl,2-(4Z,7Z,10Z)-hexadecatrienoyl, 18:3(9Z,12Z,15Z)/16:3(4Z,7Z,10Z)) [chloroplast] + 0.00451923 Digalactosyldiacylglycerol (1-(9Z,12Z,15Z)-octadecatrienoyl,2-(7Z,10Z,13Z)-hexadecatrienoyl, 18:3(9Z,12Z,15Z)/16:3(7Z,10Z,13Z)) [chloroplast] + 0.00387501 dGTP [cytoplasm] + 0.000201233 diacylglyceryl-N,N,N-trimethylhomoserine (18:1(9Z)/18:2(9Z,12Z)) [cytoplasm] + 0.000403535 diacylglyceryl-N,N,N-trimethylhomoserine (18:1(9Z)/18:3(5Z,9Z,12Z)) [cytoplasm] + 0.000269737 diacylglyceryl-N,N,N-trimethylhomoserine (18:1(9Z)/18:4(5Z,9Z,12Z,15Z)) [cytoplasm] + 7.45306e-05 diacylglyceryl-N,N,N-trimethylhomoserine (18:2(9Z,12Z)/18:1(11Z)) [cytoplasm] + 7.45306e-05 diacylglyceryl-N,N,N-trimethylhomoserine (18:2(9Z,12Z)/18:1(9Z)) [cytoplasm] + 0.00040353 diacylglyceryl-N,N,N-trimethylhomoserine (18:2(9Z,12Z)/18:2(9Z,12Z)) [cytoplasm] + 0.00161842 diacylglyceryl-N,N,N-trimethylhomoserine (18:2(9Z,12Z)/18:3(5Z,9Z,12Z)) [cytoplasm] + 7.5126e-05 diacylglyceryl-N,N,N-trimethylhomoserine (18:2(9Z,12Z)/18:4(5Z,9Z,12Z,15Z)) [cytoplasm] + 0.000336279 diacylglyceryl-N,N,N-trimethylhomoserine (18:3(9Z,12Z,15Z)/18:1(11Z)) [cytoplasm] + 0.000336279 diacylglyceryl-N,N,N-trimethylhomoserine (18:3(9Z,12Z,15Z)/18:1(9Z)) [cytoplasm] + 0.00108183 diacylglyceryl-N,N,N-trimethylhomoserine (18:3(9Z,12Z,15Z)/18:3(5Z,9Z,12Z)) [cytoplasm] + 0.000406767 diacylglyceryl-N,N,N-trimethylhomoserine (18:3(9Z,12Z,15Z)/18:4(5Z,9Z,12Z,15Z)) [cytoplasm] + 0.00217969 dTTP [cytoplasm] + 0.160831 D-Galactose [cytoplasm] + 1.42734 alpha-D-glucose [cytoplasm] + 0.0413095 L-Glutamine [cytoplasm] + 0.122168 L-Glutamate [cytoplasm] + 0.11809 Glycine [cytoplasm] + 0.104206 GTP [cytoplasm] + 29.89 H2O [cytoplasm] + 0.018079 L-Histidine [cytoplasm] + 0.0434119 L-Isoleucine [cytoplasm] + 0.104537 L-Leucine [cytoplasm] + 0.000655436 Loroxanthin [thylakoid] + 0.00126045 Lutein [thylakoid] + 0.0611469 L-Lysine [cytoplasm] + 0.109065 D-Mannose [cytoplasm] + 0.0237197 L-Methionine [cytoplasm] + 0.00433865 Monogalactosyldiacylglycerol (1-(9Z)-octadecenoyl,2-hexadecanoyl, 18:1(9Z)/16:0) [chloroplast] + 0.0039904 Monogalactosyldiacylglycerol (1-(9Z)-octadecenoyl,2-(7Z)-hexadecenoyl, 18:1(9Z)/16:1(7Z)) [chloroplast] + 0.0039904 Monogalactosyldiacylglycerol (1-(9Z)-octadecenoyl,2-(9Z)-hexadecenoyl, 18:1(9Z)/16:1(9Z)) [chloroplast] + 0.00587812 Monogalactosyldiacylglycerol (1-(9Z)-octadecenoyl,2-(7Z,10Z)-hexadecadienoyl, 18:1(9Z)/16:2(7Z,10Z)) [chloroplast] + 0.00587812 Monogalactosyldiacylglycerol (1-(9Z)-octadecenoyl,2-(7Z,10Z,13Z)-hexadecatrienoyl, 18:1(9Z)/16:3(7Z,10Z,13Z)) [chloroplast] + 0.00703598 Monogalactosyldiacylglycerol (1-(9Z,12Z)-octadecadienoyl,2-hexadecanoyl, 18:2(9Z,12Z)/16:0) [chloroplast] + 0.00668773 Monogalactosyldiacylglycerol (1-(9Z,12Z)-octadecadienoyl,2-(7Z)-hexadecenoyl, 18:2(9Z,12Z)/16:1(7Z)) [chloroplast] + 0.00668773 Monogalactosyldiacylglycerol (1-(9Z,12Z)-octadecadienoyl,2-(9Z)-hexadecenoyl, 18:2(9Z,12Z)/16:1(9Z)) [chloroplast] + 0.0133813 Monogalactosyldiacylglycerol (1-(9Z,12Z)-octadecadienoyl,2-(7Z,10Z)-hexadecadienoyl, 18:2(9Z,12Z)/16:2(7Z,10Z)) [chloroplast] + 0.00857546 Monogalactosyldiacylglycerol (1-(9Z,12Z)-octadecadienoyl,2-(4Z,7Z,10Z)-hexadecatrienoyl, 18:2(9Z,12Z)/16:3(4Z,7Z,10Z)) [chloroplast] + 0.00857546 Monogalactosyldiacylglycerol (1-(9Z,12Z)-octadecadienoyl,2-(7Z,10Z,13Z)-hexadecatrienoyl, 18:2(9Z,12Z)/16:3(7Z,10Z,13Z)) [chloroplast] + 0.00324254 Monogalactosyldiacylglycerol (1-(9Z,12Z)-octadecadienoyl,2-(4Z,7Z,10Z,13Z)-hexadecatetraenoyl, 18:2(9Z,12Z)/16:4(4Z,7Z,10Z,13Z)) [chloroplast] + 0.00378855 Monogalactosyldiacylglycerol (1-(9Z,12Z,15Z)-octadecatrienoyl,2-hexadecanoyl, 18:3(9Z,12Z,15Z)/16:0) [chloroplast] + 0.0101339 Monogalactosyldiacylglycerol (1-(9Z,12Z,15Z)-octadecatrienoyl,2-(7Z,10Z)-hexadecadienoyl, 18:3(9Z,12Z,15Z)/16:2(7Z,10Z)) [chloroplast] + 0.00532802 Monogalactosyldiacylglycerol (1-(9Z,12Z,15Z)-octadecatrienoyl,2-(4Z,7Z,10Z)-hexadecatrienoyl, 18:3(9Z,12Z,15Z)/16:3(4Z,7Z,10Z)) [chloroplast] + 0.00532802 Monogalactosyldiacylglycerol (1-(9Z,12Z,15Z)-octadecatrienoyl,2-(7Z,10Z,13Z)-hexadecatrienoyl, 18:3(9Z,12Z,15Z)/16:3(7Z,10Z,13Z)) [chloroplast] + 0.0284491 Monogalactosyldiacylglycerol (1-(9Z,12Z,15Z)-octadecatrienoyl,2-(4Z,7Z,10Z,13Z)-hexadecatetraenoyl, 18:3(9Z,12Z,15Z)/16:4(4Z,7Z,10Z,13Z)) [chloroplast] + 0.0005546 Neoxanthin [thylakoid] + 0.00191944 1-Phosphatidyl-D-myo-inositol (1-(11Z)-octadecenoyl,2-hexadecanoyl, 18:1(11Z)/16:0) [cytoplasm] + 0.000258387 1-Phosphatidyl-D-myo-inositol (1-(9Z)-octadecenoyl,2-hexadecanoyl, 18:1(9Z)/16:0) [cytoplasm] + 0.0114349 phosphatidylethanolamine (18:0/18:3(5Z,9Z,12Z)) [cytoplasm] + 0.000653357 phosphatidylethanolamine (18:0/18:4(5Z,9Z,12Z,15Z)) [cytoplasm] + 0.0119332 phosphatidylethanolamine (18:1(11Z)/18:3(5Z,9Z,12Z)) [cytoplasm] + 0.000127175 phosphatidylethanolamine (18:1(11Z)/18:4(5Z,9Z,12Z,15Z)) [cytoplasm] + 0.0119332 phosphatidylethanolamine (18:1(9Z)/18:3(5Z,9Z,12Z)) [cytoplasm] + 3.85379e-06 phosphatidylethanolamine (18:1(9Z)/18:4(5Z,9Z,12Z,15Z)) [cytoplasm] + 0.0184645 phosphatidylethanolamine (18:2(9Z,12Z)/18:3(5Z,9Z,12Z)) [cytoplasm] + 0.0141608 Phosphatidylglycerol (1-(11Z)-octadecenoyl,2-hexadecanoyl, 18:1(11Z)/16:0) [chloroplast] + 0.00718915 Phosphatidylglycerol (1-(11Z)-octadecenoyl,2-(3E)-hexadecenoyl, 18:1(11Z)/16:1(3E)) [chloroplast] + 0.0141608 Phosphatidylglycerol (1-(9Z)-octadecenoyl,2-hexadecanoyl, 18:1(9Z)/16:0) [chloroplast] + 0.00718915 Phosphatidylglycerol (1-(9Z)-octadecenoyl,2-(3E)-hexadecenoyl, 18:1(9Z)/16:1(3E)) [chloroplast] + 0.0101199 Phosphatidylglycerol (1-(9Z,12Z)-octadecadienoyl,2-hexadecanoyl, 18:2(9Z,12Z)/16:0) [chloroplast] + 0.00314817 Phosphatidylglycerol (1-(9Z,12Z)-octadecadienoyl,2-(3E)-hexadecenoyl, 18:2(9Z,12Z)/16:1(3E)) [chloroplast] + 0.0100804 Phosphatidylglycerol (1-(9Z,12Z,15Z)-octadecatrienoyl,2-hexadecanoyl, 18:3(9Z,12Z,15Z)/16:0) [chloroplast] + 0.00310869 Phosphatidylglycerol (1-(9Z,12Z,15Z)-octadecatrienoyl,2-(3E)-hexadecenoyl, 18:3(9Z,12Z,15Z)/16:1(3E)) [chloroplast] + 0.0459609 L-Phenylalanine [cytoplasm] + 0.0626124 L-Proline [cytoplasm] + 0.0727318 L-Serine [cytoplasm] + 0.00244536 Sulfoquinovosyldiacylglycerol (dihexadecanoyl, n-C16:0) [chloroplast] + 0.00838701 Sulfoquinovosyldiacylglycerol (1-(11Z)-octadecenoyl,2-hexadecanoyl, 18:1(11Z)/16:0) [chloroplast] + 0.00838701 Sulfoquinovosyldiacylglycerol (1-(9Z)-octadecenoyl,2-hexadecanoyl, 18:1(9Z)/16:0) [chloroplast] + 0.0042539 Sulfoquinovosyldiacylglycerol (1-(9Z,12Z)-octadecadienoyl,2-hexadecanoyl, 18:2(9Z,12Z)/16:0) [chloroplast] + 0.00453447 Sulfoquinovosyldiacylglycerol (1-(9Z,12Z,15Z)-octadecatrienoyl,2-hexadecanoyl, 18:3(9Z,12Z,15Z)/16:0) [chloroplast] + 0.146004 starch n=300 repeat units (80 repeat units amylose, 220 repeat units amylopectin, corresponds to maize starch) [chloroplast] + 0.0014294 Triacylglycerol (16:0/18:1(11Z)/16:0) [cytoplasm] + 0.00112675 Triacylglycerol (16:0/18:1(11Z)/18:0) [cytoplasm] + 0.00195085 Triacylglycerol (16:0/18:1(11Z)/18:1(11Z)) [cytoplasm] + 0.00195085 Triacylglycerol (16:0/18:1(11Z)/18:1(9Z)) [cytoplasm] + 0.00277011 Triacylglycerol (16:0/18:1(11Z)/18:3(5Z,9Z,12Z)) [cytoplasm] + 0.0012975 Triacylglycerol (16:0/18:1(11Z)/18:4(5Z,9Z,12Z,15Z)) [cytoplasm] + 0.0014294 Triacylglycerol (16:0/18:1(9Z)/16:0) [cytoplasm] + 0.00112675 Triacylglycerol (16:0/18:1(9Z)/18:0) [cytoplasm] + 0.00195085 Triacylglycerol (16:0/18:1(9Z)/18:1(11Z)) [cytoplasm] + 0.00195085 Triacylglycerol (16:0/18:1(9Z)/18:1(9Z)) [cytoplasm] + 0.00277011 Triacylglycerol (16:0/18:1(9Z)/18:3(5Z,9Z,12Z)) [cytoplasm] + 0.0012975 Triacylglycerol (16:0/18:1(9Z)/18:4(5Z,9Z,12Z,15Z)) [cytoplasm] + 0.00112675 Triacylglycerol (18:0/18:1(9Z)/16:0) [cytoplasm] + 0.000824098 Triacylglycerol (18:0/18:1(9Z)/18:0) [cytoplasm] + 0.0016482 Triacylglycerol (18:0/18:1(9Z)/18:1(11Z)) [cytoplasm] + 0.0016482 Triacylglycerol (18:0/18:1(9Z)/18:1(9Z)) [cytoplasm] + 0.00246745 Triacylglycerol (18:0/18:1(9Z)/18:3(5Z,9Z,12Z)) [cytoplasm] + 0.00125621 Triacylglycerol (18:0/18:1(9Z)/18:4(5Z,9Z,12Z,15Z)) [cytoplasm] + 0.00195085 Triacylglycerol (18:1(11Z)/18:1(11Z)/16:0) [cytoplasm] + 0.0016482 Triacylglycerol (18:1(11Z)/18:1(11Z)/18:0) [cytoplasm] + 0.00247229 Triacylglycerol (18:1(11Z)/18:1(11Z)/18:1(11Z)) [cytoplasm] + 0.00247229 Triacylglycerol (18:1(11Z)/18:1(11Z)/18:1(9Z)) [cytoplasm] + 0.00329155 Triacylglycerol (18:1(11Z)/18:1(11Z)/18:3(5Z,9Z,12Z)) [cytoplasm] + 0.0012591 Triacylglycerol (18:1(11Z)/18:1(11Z)/18:4(5Z,9Z,12Z,15Z)) [cytoplasm] + 0.00195085 Triacylglycerol (18:1(11Z)/18:1(9Z)/16:0) [cytoplasm] + 0.0016482 Triacylglycerol (18:1(11Z)/18:1(9Z)/18:0) [cytoplasm] + 0.00247229 Triacylglycerol (18:1(11Z)/18:1(9Z)/18:1(11Z)) [cytoplasm] + 0.00247229 Triacylglycerol (18:1(11Z)/18:1(9Z)/18:1(9Z)) [cytoplasm] + 0.00329155 Triacylglycerol (18:1(11Z)/18:1(9Z)/18:3(5Z,9Z,12Z)) [cytoplasm] + 0.0012591 Triacylglycerol (18:1(11Z)/18:1(9Z)/18:4(5Z,9Z,12Z,15Z)) [cytoplasm] + 0.00195085 Triacylglycerol (18:1(9Z)/18:1(11Z)/16:0) [cytoplasm] + 0.0016482 Triacylglycerol (18:1(9Z)/18:1(11Z)/18:0) [cytoplasm] + 0.00247229 Triacylglycerol (18:1(9Z)/18:1(11Z)/18:1(11Z)) [cytoplasm] + 0.00247229 Triacylglycerol (18:1(9Z)/18:1(11Z)/18:1(9Z)) [cytoplasm] + 0.00329155 Triacylglycerol (18:1(9Z)/18:1(11Z)/18:3(5Z,9Z,12Z)) [cytoplasm] + 0.0012591 Triacylglycerol (18:1(9Z)/18:1(11Z)/18:4(5Z,9Z,12Z,15Z)) [cytoplasm] + 0.00195085 Triacylglycerol (18:1(9Z)/18:1(9Z)/16:0) [cytoplasm] + 0.0016482 Triacylglycerol (18:1(9Z)/18:1(9Z)/18:0) [cytoplasm] + 0.00247229 Triacylglycerol (18:1(9Z)/18:1(9Z)/18:1(11Z)) [cytoplasm] + 0.00247229 Triacylglycerol (18:1(9Z)/18:1(9Z)/18:1(9Z)) [cytoplasm] + 0.00329155 Triacylglycerol (18:1(9Z)/18:1(9Z)/18:3(5Z,9Z,12Z)) [cytoplasm] + 0.0012591 Triacylglycerol (18:1(9Z)/18:1(9Z)/18:4(5Z,9Z,12Z,15Z)) [cytoplasm] + 0.0613687 L-Threonine [cytoplasm] + 0.0125363 L-Tryptophan [cytoplasm] + 0.00133899 tetradecanoate (n-C14:0) [chloroplast] + 0.0347727 L-Tyrosine [cytoplasm] + 0.0586156 UTP [cytoplasm] + 0.07764 L-Valine [cytoplasm] + 0.000352927 Violaxanthin [thylakoid] + 0.00133899 omega hydroxy tetradecanoate (n-C14:0) [chloroplast] + 0.000302509 Zeaxanthin [thylakoid] + 0.00686689 Phosphatidylcholine (18:2(9Z,12Z)/18:3(5Z,9Z,12Z)) [cytoplasm] + 0.00505587 Phosphatidylcholine (18:1(9Z)/18:2(9Z,12Z)) [cytoplasm] + 0.00448518 Phosphatidylcholine (18:1(9Z)/18:1(9Z)) [cytoplasm] + 0.00452594 Phosphatidylcholine (18:0/18:1(9Z)) [cytoplasm] + 0.00509663 Phosphatidylcholine (18:0/18:2(9Z,12Z)) [cytoplasm] + 0.00633696 Phosphatidylcholine (18:0/18:3(5Z,9Z,12Z)) [cytoplasm] + 0.00448518 Phosphatidylcholine (18:1(11Z)/18:1(9Z)) [cytoplasm] + 0.00505587 Phosphatidylcholine (18:1(11Z)/18:2(9Z,12Z)) [cytoplasm] + 0.0062962 Phosphatidylcholine (18:1(11Z)/18:3(5Z,9Z,12Z)) [cytoplasm] => 39.24 ADP [cytoplasm] + 39.24 H+ [cytoplasm] + 39.24 Phosphate [cytoplasm]